Cardiolipin Biosynthesis CL(18:1(11Z)/22:5(4Z,7Z,10Z,13Z,16Z)/22:5(7Z,10Z,13Z,16Z,19Z)/22:6(4Z,7Z,10Z,13Z,16Z,19Z)) (SMP0028799, PW029676)

Organism: Homo sapiens
Category: Metabolic

Description:
Cardiolipin (CL) is an important component of the inner mitochondrial membrane where it constitutes about 20% of the total lipid composition. It is essential for the optimal function of numerous enzymes that are involved in mitochondrial energy metabolism. (Wikipedia) Cardiolipin biosynthesis occurs mainly in the mitochondria, but there also exists an alternative synthesis route for CDP-diacylglycerol that takes place in the endoplasmic reticulum. This second route may supplement this pathway. All membrane-localized enzymes are coloured dark green in the image. First, dihydroxyacetone phosphate (or glycerone phosphate) from glycolysis is used by the cytosolic enzyme glycerol-3-phosphate dehydrogenase [NAD(+)] to synthesize sn-glycerol 3-phosphate. Second, the mitochondrial outer membrane enzyme glycerol-3-phosphate acyltransferase esterifies an acyl-group to the sn-1 position of sn-glycerol 3-phosphate to form 1-acyl-sn-glycerol 3-phosphate (lysophosphatidic acid or LPA). Third, the enzyme 1-acyl-sn-glycerol-3-phosphate acyltransferase converts LPA into phosphatidic acid (PA or 1,2-diacyl-sn-glycerol 3-phosphate) by esterifying an acyl-group to the sn-2 position of the glycerol backbone. PA is then transferred to the inner mitochondrial membrane to continue cardiolipin synthesis. Fourth, magnesium-dependent phosphatidate cytidylyltransferase catalyzes the conversion of PA into CDP-diacylglycerol. Fifth, CDP-diacylglycerol--glycerol-3-phosphate 3-phosphatidyltransferase synthesizes phosphatidylglycerophosphate (PGP). Sixth, phosphatidylglycerophosphatase and protein-tyrosine phosphatase dephosphorylates PGP to form phosphatidylglycerol (PG). Last, cardiolipin synthase catalyzes the synthesis of cardiolipin by transferring a phosphatidyl group from a second CDP-diacylglycerol to PG. It requires a divalent metal cation cofactor.

Steps:
1. NADH + Dihydroxyacetone phosphate + Hydrogen Ion => NAD + Glycerol 3-phosphate; catalysed by Glycerol-3-phosphate dehydrogenase [NAD(+)], cytoplasmic (GPD1)
2. Glycerol 3-phosphate + cis-Vaccenoyl-CoA => Coenzyme A + LPA(18:1(11Z)/0:0); catalysed by Glycerol-3-phosphate acyltransferase 1, mitochondrial (GPAM)
3. Osbondoyl-CoA + LPA(18:1(11Z)/0:0) => Coenzyme A + PA(18:1(11Z)/22:5(4Z,7Z,10Z,13Z,16Z)); catalysed by 1-acyl-sn-glycerol-3-phosphate acyltransferase epsilon (AGPAT5)
4. Cytidine triphosphate + PA(18:1(11Z)/22:5(4Z,7Z,10Z,13Z,16Z)) => CDP-DG(18:1(11Z)/22:5(4Z,7Z,10Z,13Z,16Z)) + Pyrophosphate; catalysed by Phosphatidate cytidylyltransferase 2 (CDS2); EC 2.7.7.41
5. CDP-DG(18:1(11Z)/22:5(4Z,7Z,10Z,13Z,16Z)) + Glycerol 3-phosphate => Cytidine monophosphate + PGP(18:1(11Z)/22:5(4Z,7Z,10Z,13Z,16Z)); catalysed by CDP-diacylglycerol--glycerol-3-phosphate 3-phosphatidyltransferase, mitochondrial (PGS1); EC 2.7.8.5
6. Water + PGP(18:1(11Z)/22:5(4Z,7Z,10Z,13Z,16Z)) => PG(18:1(11Z)/22:5(4Z,7Z,10Z,13Z,16Z)) + Phosphate; catalysed by Phosphatidylglycerophosphatase and protein-tyrosine phosphatase 1 (PTPMT1)
7. PG(18:1(11Z)/22:5(4Z,7Z,10Z,13Z,16Z)) + CDP-DG(22:5(7Z,10Z,13Z,16Z,19Z)/22:6(4Z,7Z,10Z,13Z,16Z,19Z)) => CL(18:1(11Z)/22:5(4Z,7Z,10Z,13Z,16Z)/22:5(7Z,10Z,13Z,16Z,19Z)/22:6(4Z,7Z,10Z,13Z,16Z,19Z)) + Cytidine monophosphate; catalysed by Cardiolipin synthase (CRLS1)

Linked pathways:
Glycolysis via Dihydroxyacetone phosphate

Proteins:
Phosphatidate cytidylyltransferase 2 (CDS2, O95674); Cardiolipin synthase (CRLS1, Q9UJA2); CDP-diacylglycerol--glycerol-3-phosphate 3-phosphatidyltransferase, mitochondrial (PGS1, Q32NB8); Glycerol-3-phosphate acyltransferase 1, mitochondrial (GPAM, Q9HCL2); Glycerol-3-phosphate dehydrogenase [NAD(+)], cytoplasmic (GPD1, P21695); Phosphatidylglycerophosphatase and protein-tyrosine phosphatase 1 (PTPMT1, Q8WUK0); 1-acyl-sn-glycerol-3-phosphate acyltransferase epsilon (AGPAT5, Q9NUQ2)

Metabolites:
CDP-DG(18:1(11Z)/22:5(4Z,7Z,10Z,13Z,16Z)); CDP-DG(22:5(7Z,10Z,13Z,16Z,19Z)/22:6(4Z,7Z,10Z,13Z,16Z,19Z)); CL(18:1(11Z)/22:5(4Z,7Z,10Z,13Z,16Z)/22:5(7Z,10Z,13Z,16Z,19Z)/22:6(4Z,7Z,10Z,13Z,16Z,19Z)); Coenzyme A; Cytidine monophosphate; Cytidine triphosphate; Dihydroxyacetone phosphate; Glycerol 3-phosphate; Hydrogen Ion; LPA(18:1(11Z)/0:0); NAD; NADH; Osbondoyl-CoA; PA(18:1(11Z)/22:5(4Z,7Z,10Z,13Z,16Z)); PG(18:1(11Z)/22:5(4Z,7Z,10Z,13Z,16Z)); PGP(18:1(11Z)/22:5(4Z,7Z,10Z,13Z,16Z)); Phosphate; Pyrophosphate; Water; cis-Vaccenoyl-CoA

References:
PMID 16678169, PMID 21173190, PMID 22409430, PMID 18238778, PMID 16460752, PMID 24549054, PMID 7772607, PMID 14702039, PMID 17974005